SRR9206426.asm1 (Gibbons-Lab/2021_microbiome_course_data): Cofactor and Prosthetic Group Metabolism
Organism: an organism or community that the file does not name
23 reactions and 27 genes.
The model file names no subsystems; reactions are grouped by the subsystem or pathway that their identifiers have in BiGG, VMH, KEGG or MetaCyc, so a group may be only a fragment of its pathway.

reaction | equation | compartment | EC | gene rule | PMID
Alkaline phosphatase (Dihydroneopterin) | 2-Amino-4-hydroxy-6-(erythro-1,2,3-trihydroxypropyl)dihydropteridine triphosphate + 3 H2O -> Dihydroneopterin + 2 H+ + 3 Phosphate | cytosol | - | k141_47_76 | -
Dephospho-CoA kinase | ATP + Dephospho-CoA -> ADP + Coenzyme A + H+ | cytosol | - | k141_37_152 | -
GTP cyclohydrolase II | GTP + 3 H2O -> 2 5 Diamino 6 hydroxy 4 5 phosphoribosylamino pyrimidine + Formate + 2 H+ + Diphosphate | cytosol | - | k141_45_43 | -
ATP:GTP 3'-diphosphotransferase | ATP + GTP -> AMP + Guanosine 3'-diphosphate 5'-triphosphate + H+ | cytosol | 2.7.6.5 | k141_33_54 | -
6-hydroxymethyl-dihydropterin pyrophosphokinase | 6-hydroxymethyl dihydropterin + ATP -> 6-hydroxymethyl-dihydropterin pyrophosphate + AMP + H+ | cytosol | - | k141_44_167 | -
Lipoate-ATP adenylate transferase | ATP + H+ + Lipoate -> Lipoyl-AMP + Diphosphate | cytosol | - | k141_49_275 | -
Nicotinamide ribonucleotide phosphohydrolase | H2O + NMN -> Phosphate + N Ribosylnicotinamide | cytosol | - | k141_41_76 | -
Purine-nucleoside phosphorylase | Phosphate + N Ribosylnicotinamide <-> Nicotinamide + Alpha-D-Ribose 1-phosphate + H+ | cytosol | - | k141_37_182 | -
Nucleotide phosphatase | Nicotinate D-ribonucleoside + Phosphate <-> Nicotinate + Alpha-D-Ribose 1-phosphate + H+ | cytosol | - | k141_37_182 | -
Pantothenate synthase | Beta-Alanine + ATP + (R)-Pantoate -> AMP + (R)-Pantothenate + Diphosphate + H+ | cytosol | - | k141_12_36 | -
Pantothenate kinase | ATP + (R)-Pantothenate -> D-4'-Phosphopantothenate + ADP + H+ | cytosol | - | - | -
Phosphopantothenate-cysteine ligase | D-4'-Phosphopantothenate + CTP + L-Cysteine -> N-((R)-4-Phosphopantothenoyl)-L-cysteine + CMP + Diphosphate + H+ | cytosol | - | k141_11_7 | -
Pyridoxal kinase | ATP + Pyridoxal -> ADP + Pyridoxal 5'-phosphate + H+ | cytosol | - | k141_26_186 | -
Riboflavin kinase | ATP + Riboflavin C17H20N4O6 -> ADP + FMN C17H19N4O9P + H+ | cytosol | - | k141_41_42 | -
FMN adenylyltransferase | ATP + FMN C17H19N4O9P + H+ -> Flavin adenine dinucleotide oxidized + Diphosphate | cytosol | - | k141_41_42 | -
Riboflavin synthase | 4-(1-D-Ribitylamino)-5-aminouracil + 3,4-dihydroxy-2-butanone 4-phosphate -> 6,7-Dimethyl-8-(1-D-ribityl)lumazine + 2 H2O + Phosphate | cytosol | - | k141_12_66 | -
Staphyloferrin A Mediated Iron Acquisition | Fe2+ + Staphyloferrin A <-> Iron bound extracellular staphyloferrin A | extracellular space | - | k141_35_116 | -
Staphyloferrin B Mediated Iron Acquisition | Fe2+ + Staphyloferrin B <-> Iron bound extracellular staphyloferrin B | extracellular space | - | k141_35_116 | -
Superoxide dismutase | 2 Superoxide anion + 2 H+ -> Hydrogen peroxide + O2 | cytosol | - | k141_15_86 | -
Hydrogen peroxide reductase (thioredoxin) | Hydrogen peroxide + Reduced thioredoxin -> 2 H2O + Oxidized thioredoxin | cytosol | 1.11.1.15, 1.11.1.16 | k141_18_192 or k141_33_30 or k141_38_9 or k141_3_12 or k141_43_231 or k141_49_319 or (k141_18_192 and k141_37_65) or (k141_33_30 and k141_43_231) or (k141_33_30 and k141_49_319) or (k141_37_65 and k141_49_319) or (k141_38_9 and k141_43_231) or (k141_18_192 and k141_43_230 and k141_43_231) or (k141_33_30 and k141_43_231 and k141_49_319) | -
Glycine-cleavage complex | GcvH N6-(lipoyl)lysine + Glycine + H+ -> CO2 + S-Aminomethyldihydrolipoylprotein (gcvH) | cytosol | - | k141_41_54 and k141_49_104 | -
Glycine cleavage complex | S-Aminomethyldihydrolipoylprotein (gcvH) + 5,6,7,8-Tetrahydrofolate -> Dihydrolipolprotein (gcvH) + 5,10-Methylenetetrahydrofolate + Ammonium | cytosol | - | k141_37_163 and k141_41_54 | -
Glycine-cleavage complex | Dihydrolipolprotein (gcvH) + Nicotinamide adenine dinucleotide <-> GcvH N6-(lipoyl)lysine + H+ + Nicotinamide adenine dinucleotide - reduced | cytosol | - | k141_41_54 and k141_44_153 | -